# Phosphatidylcholine Biosynthesis PC(18:3(6Z,9Z,12Z)/14:1(9Z)) (SMP0150166, PW151835)

Organism: Bos taurus
Category: Metabolite Pathway / Metabolic
Propagated by homology from SMP0014477

## Summary
Phosphatidylcholines (PC) are a class of phospholipids that incorporate a phosphocholine headgroup into a diacylglycerol backbone. They are the most abundant phospholipid in eukaryotic cell membranes and has both structural and signalling roles. In eukaryotes, there exist two phosphatidylcholine biosynthesis pathways: the Kennedy pathway and the methylation pathway. The Kennedy pathway begins with the direct phosphorylation of free choline into phosphocholine followed by conversion into CDP-choline and subsequently phosphatidylcholine. It is the major synthesis route in animals. The methylation pathway involves the 3 successive methylations of phosphatidylethanolamine to form phosphatidylcholine. The first reaction of the Kennedy pathway involves the cytosol-localized enzyme choline/ethanolamine kinase catalyzing the conversion of choline into phosphocholine. Second, choline-phosphate cytidylyltransferase, localized to the endoplasmic reticulum membrane, catalyzes the conversion of phosphocholine to CDP-choline. Last, choline/ethanolaminephosphotransferase catalyzes phosphatidylcholine biosynthesis from CDP-choline. It requires either magnesium or manganese ions as cofactors. A parallel Kennedy pathway forms phosphatidylethanolamine from ethanolamine - the only difference being a different enzyme, ethanolamine-phosphate cytidylyltransferase, catalyzing the second step. Phosphatidylethanolamine is also synthesized from phosphatidylserine in the mitochondrial membrane by phosphatidylserine decarboxylase. Phosphatidylethanolamine funnels into the methylation pathway in which phosphatidylethanolamine N-methyltransferase (PEMT) then catalyzes three sequential N-methylation steps to convert phosphatidylethanolamine to phosphatidylcholine. PEMT uses S-adenosyl-L-methionine as a methyl donor.

## Reactions among these elements
1. Ethanolamine + Adenosine triphosphate => O-Phosphoethanolamine + Adenosine diphosphate + Hydrogen Ion; enzyme: Choline/ethanolamine kinase
2. Cytidine triphosphate + O-Phosphoethanolamine => Pyrophosphate + CDP-ethanolamine; enzyme: Ethanolamine-phosphate cytidylyltransferase (PCYT2)
3. CDP-ethanolamine + DG(18:3(6Z,9Z,12Z)/14:1(9Z)/0:0) => Cytidine monophosphate + PE(18:3(6Z,9Z,12Z)/14:1(9Z)); enzyme: Choline/ethanolaminephosphotransferase
4. S-Adenosylmethionine + PE(18:3(6Z,9Z,12Z)/14:1(9Z)) => S-Adenosylhomocysteine + PE-NMe(18:3(6Z,9Z,12Z)/14:1(9Z)); enzyme: Phosphatidylethanolamine N-methyltransferase
5. PE-NMe(18:3(6Z,9Z,12Z)/14:1(9Z)) + S-Adenosylmethionine => PE-NMe2(18:3(6Z,9Z,12Z)/14:1(9Z)) + S-Adenosylhomocysteine; enzyme: Phosphatidylethanolamine N-methyltransferase
6. S-Adenosylmethionine + PE-NMe2(18:3(6Z,9Z,12Z)/14:1(9Z)) => S-Adenosylhomocysteine + PC(18:3(6Z,9Z,12Z)/14:1(9Z)); enzyme: Phosphatidylethanolamine N-methyltransferase
7. Choline + Adenosine triphosphate => Phosphorylcholine + Adenosine diphosphate; enzyme: Choline/ethanolamine kinase
8. Phosphorylcholine + Cytidine triphosphate + Hydrogen Ion => CDP-Choline + Pyrophosphate; enzyme: Choline-phosphate cytidylyltransferase (PCYT2)
9. CDP-Choline + DG(18:3(6Z,9Z,12Z)/14:1(9Z)/0:0) => Cytidine monophosphate + Hydrogen Ion + PC(18:3(6Z,9Z,12Z)/14:1(9Z)); enzyme: Choline/ethanolaminephosphotransferase
10. Phosphorylcholine => CDP-Choline; enzyme: Choline-phosphate cytidylyltransferase A (PCYT2)
11. PS(18:3(6Z,9Z,12Z)/14:1(9Z)) => PE(18:3(6Z,9Z,12Z)/14:1(9Z)) + Carbon dioxide; enzyme: Phosphatidylserine decarboxylase

## Proteins
Ethanolamine-phosphate cytidylyltransferase (PCYT2, Q5EA75); Phosphatidylethanolamine N-methyltransferase (PEMT, Q7YRH6); Choline-phosphate cytidylyltransferase; Choline/ethanolamine kinase; Choline/EthanolaminePhosphoTransferase

## Genes in the diagram
CHKA, CHPT1

## Metabolites
Adenosine diphosphate; Adenosine triphosphate; Carbon dioxide; CDP-Choline; CDP-ethanolamine; Choline; Cytidine monophosphate; Cytidine triphosphate; DG(18:3(6Z,9Z,12Z)/14:1(9Z)/0:0); Ethanolamine; Hydrogen Ion; O-Phosphoethanolamine; PC(18:3(6Z,9Z,12Z)/14:1(9Z)); PE(18:3(6Z,9Z,12Z)/14:1(9Z)); PE-NMe(18:3(6Z,9Z,12Z)/14:1(9Z)); PE-NMe2(18:3(6Z,9Z,12Z)/14:1(9Z)); Phosphorylcholine; PS(18:3(6Z,9Z,12Z)/14:1(9Z)); Pyrophosphate; S-Adenosylhomocysteine; S-Adenosylmethionine

## References
PMID 16305752, PMID 19393038, PMID 6859873